De Novo Triacylglycerol Biosynthesis TG(a-21:0/18:0/12:0) (PW164195)

Organism: Bos taurus
Category: Metabolic
Propagated by homology from PW038973

Summary
A triglyceride (TG, triacylglycerol, TAG, or triacylglyceride) is an ester derived from glycerol and three fatty acids. Triglycerides are the main constituents of body fat in humans and other animals, as well as vegetable fat. They are also present in the blood to enable the bidirectional transference of adipose fat and blood glucose from the liver, and are a major component of human skin oils. (Wikipedia) De novo biosynthesis of triglycerides is also known as the phosphatidic acid pathway, and it is mainly associated with the liver and adipose tissue. All membrane-localized enzymes are coloured dark green in the image. First, dihydroxyacetone phosphate (or glycerone phosphate) from glycolysis is used by the cytosolic enzyme glycerol-3-phosphate dehydrogenase [NAD(+)] to synthesize sn-glycerol 3-phosphate. Second, the mitochondrial outer membrane enzyme glycerol-3-phosphate acyltransferase esterifies an acyl-group to the sn-1 position of sn-glycerol 3-phosphate to form 1-acyl-sn-glycerol 3-phosphate (lysophosphatidic acid or LPA). The next three steps are localized to the endoplasmic reticulum membrane. The enzyme 1-acyl-sn-glycerol-3-phosphate acyltransferase converts LPA into phosphatidic acid (1,2-diacyl-sn-glycerol 3-phosphate) by esterifying an acyl-group to the sn-2 position of the glycerol backbone. Next, magnesium-dependent phosphatidate phosphatase catalyzes the conversion of phosphatidic acid into diacylglycerol. Last, the enzyme diacylglycerol O-acyltransferase synthesizes triacylglycerol from diacylglycerol and a fatty acyl-CoA.

Reactions among these elements
1. Dihydroxyacetone phosphate + NADH => Glycerol 3-phosphate + NAD; catalyst: Glycerol-3-phosphate dehydrogenase [NAD(+)], cytoplasmic (GPD1)
2. Anteisoheneicosanoyl-CoA + Glycerol 3-phosphate => Coenzyme A + LysoPA(a-21:0/0:0); catalyst: Glycerol-3-phosphate acyltransferase (GNPAT)
3. LysoPA(a-21:0/0:0) + Stearoyl-CoA => Coenzyme A + PA(a-21:0/18:0); catalyst: 1-Acyl-sn-glycerol-3-phosphate acyltransferase (AGPAT1)
4. PA(a-21:0/18:0) + Water => DG(a-21:0/18:0/0:0) + Phosphate; catalyst: Phosphatidate phosphatase
5. DG(a-21:0/18:0/0:0) + Lauroyl-CoA => TG(a-21:0/18:0/12:0) + Coenzyme A; catalyst: Diacylglycerol O-acyltransferase

Proteins
Glycerol-3-phosphate dehydrogenase [NAD(+)], cytoplasmic (GPD1, Q5EA88)

Metabolites
Anteisoheneicosanoyl-CoA; Coenzyme A; DG(a-21:0/18:0/0:0); Dihydroxyacetone phosphate; Glycerol 3-phosphate; Hydrogen Ion; Lauroyl-CoA; LysoPA(a-21:0/0:0); NAD; NADH; PA(a-21:0/18:0); Phosphate; Stearoyl-CoA; TG(a-21:0/18:0/12:0); Water